Nucleotide metabolism - Deinococcus peraridilitoris
KEGG pathway dpd01232
Organism: Deinococcus peraridilitoris (Prokaryotes > Bacteria > Deinococcota > Deinococcus)
Projected from a reference pathway through KEGG orthologs, so not all of it need apply to this organism.
Only part of this genome's gene assignments is listed here.
Class: Pathway map

## Adenine ribonucleotide biosynthesis, IMP => ADP,ATP (module M00049, complete in this genome)
1. IMP => N6-(1,2-Dicarboxyethyl)-AMP. GTP + IMP + L-Aspartate <=> GDP + Orthophosphate + N6-(1,2-Dicarboxyethyl)-AMP (R01135, EC 6.3.4.4). Catalysed by adenylosuccinate synthase: Deipe_0834.
2. N6-(1,2-Dicarboxyethyl)-AMP => AMP. N6-(1,2-Dicarboxyethyl)-AMP <=> Fumarate + AMP (R01083, EC 4.3.2.2). Catalysed by adenylosuccinate lyase: Deipe_2845.
3. AMP <=> ADP. Reaction R00127 or R00333.
4. ADP <=> ATP. ATP + NDP <=> ADP + Nucleoside triphosphate (R00331, EC 2.7.4.6). Catalysed by nucleoside-diphosphate kinase: Deipe_3014.

## Deoxyribonucleotide biosynthesis, ADP/GDP/CDP/UDP => dATP/dGTP/dCTP/dUTP (module M00053, partly present)
1. ADP => dADP. Reaction R02017.
2. dADP <=> dATP. ATP + dADP <=> ADP + dATP (R01137, EC 2.7.4.6). Catalysed by nucleoside-diphosphate kinase: Deipe_3014.
3. New starting compound: GDP => dGDP. Reaction R02019.
4. dGDP <=> dGTP. ATP + dGDP <=> ADP + dGTP (R01857, EC 2.7.4.6). Catalysed by nucleoside-diphosphate kinase: Deipe_3014.
5. New starting compound: CDP => dCDP. Reaction R02024.
6. dCDP <=> dCTP. ATP + dCDP <=> ADP + dCTP (R02326, EC 2.7.4.6). Catalysed by nucleoside-diphosphate kinase: Deipe_3014.
7. New starting compound: UDP <=> dUDP. Reaction R02018.
8. dUDP <=> dUTP. ATP + dUDP <=> ADP + dUTP (R02331, EC 2.7.4.6). Catalysed by nucleoside-diphosphate kinase: Deipe_3014.

## Further reactions
* dTMP => dTDP. ATP + dTMP <=> ADP + dTDP (R02094, EC 2.7.4.9). Catalysed by dTMP kinase: Deipe_0281.
* dTDP <=> dTTP. ATP + dTDP <=> ADP + dTTP (R02093, EC 2.7.4.6). Catalysed by nucleoside-diphosphate kinase: Deipe_3014.
* Adenosine => Inosine. Adenosine + H2O <=> Inosine + Ammonia (R01560, EC 3.5.4.4). Catalysed by purine-nucleoside/S-methyl-5'-thioadenosine phosphorylase / adenosine deaminase: Deipe_2153.
* Inosine <=> Hypoxanthine. Inosine + Orthophosphate <=> Hypoxanthine + alpha-D-Ribose 1-phosphate (R01863, EC 2.4.2.1). Catalysed by purine-nucleoside phosphorylase: Deipe_0113; purine-nucleoside/S-methyl-5'-thioadenosine phosphorylase / adenosine deaminase: Deipe_2153.
* Hypoxanthine => Xanthine. Hypoxanthine + NAD+ + H2O <=> Xanthine + NADH + H+ (R01768, EC 1.17.1.4). Catalysed by xanthine dehydrogenase large subunit: Deipe_0081.
* GDP <=> GTP. ATP + GDP <=> ADP + GTP (R00330, EC 2.7.4.6). Catalysed by nucleoside-diphosphate kinase: Deipe_3014.
* UDP <=> UTP. ATP + UDP <=> ADP + UTP (R00156, EC 2.7.4.6). Catalysed by nucleoside-diphosphate kinase: Deipe_3014.
* CTP <=> CDP. ATP + CDP <=> ADP + CTP (R00570, EC 2.7.4.6). Catalysed by nucleoside-diphosphate kinase: Deipe_3014.
* Guanosine <=> Guanine. Guanosine + Orthophosphate <=> Guanine + alpha-D-Ribose 1-phosphate (R02147, EC 2.4.2.1). Catalysed by purine-nucleoside phosphorylase: Deipe_0113; purine-nucleoside/S-methyl-5'-thioadenosine phosphorylase / adenosine deaminase: Deipe_2153.
* Adenine => Hypoxanthine. Adenine + H2O <=> Hypoxanthine + Ammonia (R01244, EC 3.5.4.2). Catalysed by adenine deaminase: Deipe_2770.
* dGTP => Deoxyguanosine. dGTP + H2O <=> Deoxyguanosine + Triphosphate (R01856, EC 3.1.5.1). Catalysed by dGTPase: Deipe_3716.
* Deoxyguanosine <=> Guanine. Deoxyguanosine + Orthophosphate <=> Guanine + 2-Deoxy-D-ribose 1-phosphate (R01969, EC 2.4.2.1). Catalysed by purine-nucleoside phosphorylase: Deipe_0113.
* Uracil => UMP. UMP + Diphosphate <=> Uracil + 5-Phospho-alpha-D-ribose 1-diphosphate (R00966, EC 2.4.2.9). Catalysed by uracil phosphoribosyltransferase: Deipe_3205; pyrimidine operon attenuation protein / uracil phosphoribosyltransferase: Deipe_3462.
* dUMP => dUDP. ATP + dUMP <=> ADP + dUDP (R02098, EC 2.7.4.9). Catalysed by dTMP kinase: Deipe_0281.
* Deoxycytidine => dCMP. ATP + Deoxycytidine <=> ADP + dCMP (R01666, EC 2.7.1.74). Catalysed by deoxyadenosine/deoxycytidine kinase: Deipe_2693.
* Adenosine <=> Adenine. Adenosine + Orthophosphate <=> Adenine + alpha-D-Ribose 1-phosphate (R01561, EC 2.4.2.1). Catalysed by purine-nucleoside phosphorylase: Deipe_0113; purine-nucleoside/S-methyl-5'-thioadenosine phosphorylase / adenosine deaminase: Deipe_2153.
* Xanthosine <=> Xanthine. Xanthosine + Orthophosphate <=> Xanthine + alpha-D-Ribose 1-phosphate (R02297, EC 2.4.2.1). Catalysed by purine-nucleoside phosphorylase: Deipe_0113.
* dIDP <=> dITP. ATP + dIDP <=> ADP + dITP (R03530, EC 2.7.4.6). Catalysed by nucleoside-diphosphate kinase: Deipe_3014.
* Deoxyinosine <=> Hypoxanthine. Deoxyinosine + Orthophosphate <=> Hypoxanthine + 2-Deoxy-D-ribose 1-phosphate (R02748, EC 2.4.2.1). Catalysed by purine-nucleoside phosphorylase: Deipe_0113.
* IDP <=> ITP. ATP + IDP <=> ADP + ITP (R00722, EC 2.7.4.6). Catalysed by nucleoside-diphosphate kinase: Deipe_3014.
* Deoxyadenosine => dAMP. ATP + Deoxyadenosine <=> ADP + dAMP (R02089, EC 2.7.1.76). Catalysed by deoxyadenosine/deoxycytidine kinase: Deipe_2693.
* Deoxyadenosine <=> Adenine. Deoxyadenosine + Orthophosphate <=> Adenine + 2-Deoxy-D-ribose 1-phosphate (R02557, EC 2.4.2.1). Catalysed by purine-nucleoside phosphorylase: Deipe_0113.

## Modules complete in this genome
* Adenine ribonucleotide biosynthesis, IMP => ADP,ATP (M00049)
